Pathway: 2-Oxocarboxylic acid metabolism - Flagellimonas aurea
KEGG pathway faw01210
Organism: Flagellimonas aurea (Prokaryotes > Bacteria > Bacteroidota > Flagellimonas)
Projected from a reference pathway through KEGG orthologs, so not all of it need apply to this organism.
Only part of this genome's gene assignments is listed here.
Class: Pathway map

[Valine/isoleucine biosynthesis, pyruvate => valine / 2-oxobutanoate => isoleucine (module M00019, complete in this genome)]
1. Pyruvate => (S)-2-Acetolactate. (S)-2-Acetolactate + CO2 <=> 2 Pyruvate (R00226, EC 2.2.1.6). Catalysed by acetolactate synthase I/III small subunit: ilvN (ABWH94_12490).
2. (S)-2-Acetolactate <=> 3-Hydroxy-3-methyl-2-oxobutanoic acid (R05071, EC 1.1.1.86). Catalysed by ketol-acid reductoisomerase: ilvC (ABWH94_12495).
3. 3-Hydroxy-3-methyl-2-oxobutanoic acid => (R)-2,3-Dihydroxy-3-methylbutanoate. (R)-2,3-Dihydroxy-3-methylbutanoate + NADP+ <=> 3-Hydroxy-3-methyl-2-oxobutanoic acid + NADPH + H+ (R04440, EC 1.1.1.86). Catalysed by ketol-acid reductoisomerase: ilvC.
Alternative to steps 2-3: (S)-2-Acetolactate => (R)-2,3-Dihydroxy-3-methylbutanoate. (R)-2,3-Dihydroxy-3-methylbutanoate + NADP+ <=> (S)-2-Acetolactate + NADPH + H+ (R04439, EC 1.1.1.86). Catalysed by ketol-acid reductoisomerase: ilvC.
4. (R)-2,3-Dihydroxy-3-methylbutanoate => 3-Methyl-2-oxobutanoic acid. (R)-2,3-Dihydroxy-3-methylbutanoate <=> 3-Methyl-2-oxobutanoic acid + H2O (R04441, EC 4.2.1.9). Catalysed by dihydroxy-acid dehydratase: ilvD (ABWH94_12475).
5. 3-Methyl-2-oxobutanoic acid <=> L-Valine. L-Valine + 2-Oxoglutarate <=> 3-Methyl-2-oxobutanoic acid + L-Glutamate (R01214, EC 2.6.1.42). Catalysed by branched-chain amino acid aminotransferase: ABWH94_14110.
6. New starting compound: 2-Oxobutanoate => (S)-2-Aceto-2-hydroxybutanoate. Pyruvate + 2-Oxobutanoate <=> (S)-2-Aceto-2-hydroxybutanoate + CO2 (R08648, EC 2.2.1.6). Catalysed by acetolactate synthase I/III small subunit: ilvN.
7. (S)-2-Aceto-2-hydroxybutanoate <=> (R)-3-Hydroxy-3-methyl-2-oxopentanoate (R05069, EC 1.1.1.86). Catalysed by ketol-acid reductoisomerase: ilvC.
8. (R)-3-Hydroxy-3-methyl-2-oxopentanoate => (R)-2,3-Dihydroxy-3-methylpentanoate. (R)-2,3-Dihydroxy-3-methylpentanoate + NADP+ <=> (R)-3-Hydroxy-3-methyl-2-oxopentanoate + NADPH + H+ (R05068, EC 1.1.1.86). Catalysed by ketol-acid reductoisomerase: ilvC.
9. (R)-2,3-Dihydroxy-3-methylpentanoate => (S)-3-Methyl-2-oxopentanoic acid. (R)-2,3-Dihydroxy-3-methylpentanoate <=> (S)-3-Methyl-2-oxopentanoic acid + H2O (R05070, EC 4.2.1.9). Catalysed by dihydroxy-acid dehydratase: ilvD.
10. (S)-3-Methyl-2-oxopentanoic acid <=> L-Isoleucine. L-Isoleucine + 2-Oxoglutarate <=> (S)-3-Methyl-2-oxopentanoic acid + L-Glutamate (R02199, EC 2.6.1.42). Catalysed by branched-chain amino acid aminotransferase: ABWH94_14110.

[Leucine biosynthesis, 2-oxoisovalerate => 2-oxoisocaproate (module M00432, complete in this genome)]
1. 3-Methyl-2-oxobutanoic acid + Acetyl-CoA => alpha-Isopropylmalate. alpha-Isopropylmalate + CoA <=> Acetyl-CoA + 3-Methyl-2-oxobutanoic acid + H2O (R01213, EC 2.3.3.13). Catalysed by 2-isopropylmalate synthase: ABWH94_11835.
2. alpha-Isopropylmalate => (2R,3S)-3-Isopropylmalate. alpha-Isopropylmalate <=> 2-Isopropylmaleate + H2O (R03968, EC 4.2.1.33). Catalysed by 3-isopropylmalate/(R)-2-methylmalate dehydratase large subunit: leuC (ABWH94_12525); 3-isopropylmalate/(R)-2-methylmalate dehydratase small subunit: leuD (ABWH94_12520). Then: (2R,3S)-3-Isopropylmalate <=> 2-Isopropylmaleate + H2O (R04001, EC 4.2.1.33). Catalysed by 3-isopropylmalate/(R)-2-methylmalate dehydratase large subunit: leuC; 3-isopropylmalate/(R)-2-methylmalate dehydratase small subunit: leuD.
3. (2R,3S)-3-Isopropylmalate => 4-Methyl-2-oxopentanoate. (2R,3S)-3-Isopropylmalate + NAD+ <=> (2S)-2-Isopropyl-3-oxosuccinate + NADH + H+ (R04426, EC 1.1.1.85). Catalysed by 3-isopropylmalate dehydrogenase: leuB (ABWH94_11830), leuB (ABWH94_12510). Then: 4-Methyl-2-oxopentanoate + CO2 <=> (2S)-2-Isopropyl-3-oxosuccinate (R01652). Non-enzymatic.

[Isoleucine biosynthesis, pyruvate => 2-oxobutanoate (module M00535, complete in this genome)]
1. Pyruvate => (R)-2-Methylmalate. Reaction R07399.
2. (R)-2-Methylmalate => 2-Methylmaleate. (R)-2-Methylmalate <=> 2-Methylmaleate + H2O (R03896, EC 4.2.1.35). Catalysed by 3-isopropylmalate/(R)-2-methylmalate dehydratase large subunit: leuC; 3-isopropylmalate/(R)-2-methylmalate dehydratase small subunit: leuD.
3. 2-Methylmaleate => D-erythro-3-Methylmalate. 2-Methylmaleate + H2O <=> D-erythro-3-Methylmalate (R03898, EC 4.2.1.35). Catalysed by 3-isopropylmalate/(R)-2-methylmalate dehydratase large subunit: leuC; 3-isopropylmalate/(R)-2-methylmalate dehydratase small subunit: leuD.
4. D-erythro-3-Methylmalate => 2-Oxobutanoate. 2-Oxobutanoate + CO2 + NADH + H+ <=> D-erythro-3-Methylmalate + NAD+ (R00994, EC 1.1.1.85). Catalysed by 3-isopropylmalate dehydrogenase: leuB.

[Ornithine biosynthesis, glutamate => ornithine (module M00028, partly present)]
1. L-Glutamate => N-Acetyl-L-glutamate. Reaction R00259.
2. N-Acetyl-L-glutamate => N-Acetyl-L-glutamate 5-phosphate. ATP + N-Acetyl-L-glutamate <=> ADP + N-Acetyl-L-glutamate 5-phosphate (R02649, EC 2.7.2.8). Catalysed by acetylglutamate kinase: argB (ABWH94_05970).
3. N-Acetyl-L-glutamate 5-phosphate => N-Acetyl-L-glutamate 5-semialdehyde. N-Acetyl-L-glutamate 5-semialdehyde + Orthophosphate + NADP+ <=> N-Acetyl-L-glutamate 5-phosphate + NADPH + H+ (R03443, EC 1.2.1.38). Catalysed by N-acetyl-gamma-glutamyl-phosphate reductase: argC (ABWH94_05995).
4. N-Acetyl-L-glutamate 5-semialdehyde => N-Acetylornithine. N-Acetylornithine + 2-Oxoglutarate <=> N-Acetyl-L-glutamate 5-semialdehyde + L-Glutamate (R02283, EC 2.6.1.11). Catalysed by acetylornithine/N-succinyldiaminopimelate aminotransferase: ABWH94_09675.
5. N-Acetylornithine => L-Ornithine. Reaction R00669 or R02282.

[Further reactions]
Links 2-Oxoglutarate + L-Phenylalanine and L-Glutamate + Phenylpyruvate. L-Phenylalanine + 2-Oxoglutarate <=> Phenylpyruvate + L-Glutamate (R00694, EC 2.6.1.1). Catalysed by aspartate aminotransferase: ABWH94_19495.
Links 2-Oxoglutarate + L-Tyrosine and L-Glutamate + 3-(4-Hydroxyphenyl)pyruvate. L-Tyrosine + 2-Oxoglutarate <=> 3-(4-Hydroxyphenyl)pyruvate + L-Glutamate (R00734, EC 2.6.1.1). Catalysed by aspartate aminotransferase: ABWH94_19495.
2-Oxoglutarate => Succinyl-CoA. 2-Oxoglutarate + CoA + NAD+ <=> Succinyl-CoA + CO2 + NADH + H+ (R08549, EC 1.2.1.105). Catalysed by dihydrolipoyl dehydrogenase: lpdA (ABWH94_12395), lpdA (ABWH94_16570), lpdA (ABWH94_16885).
2-Oxoadipate => Glutaryl-CoA. 2-Oxoadipate + CoA + NAD+ <=> Glutaryl-CoA + CO2 + NADH + H+ (R01933, EC 1.2.1.-). Catalysed by dihydrolipoyl dehydrogenase: lpdA.
Pyruvate => Acetyl-CoA. Pyruvate + CoA + NAD+ <=> Acetyl-CoA + CO2 + NADH + H+ (R00209, EC 1.2.1.104). Catalysed by pyruvate dehydrogenase E1 component subunit alpha: pdhA (ABWH94_07290); dihydrolipoyl dehydrogenase: lpdA.
3-Methyl-2-oxobutanoic acid => 2-Methylpropanoyl-CoA. 3-Methyl-2-oxobutanoic acid + CoA + NAD+ <=> 2-Methylpropanoyl-CoA + CO2 + NADH + H+ (R01210, EC 1.2.1.25). Catalysed by dihydrolipoyl dehydrogenase: lpdA.
2-Oxobutanoate <=> (S)-2-Aminobutanoate. (S)-2-Aminobutanoate + 2-Oxoglutarate <=> 2-Oxobutanoate + L-Glutamate (R10991, EC 2.6.1.42). Catalysed by branched-chain amino acid aminotransferase: ABWH94_14110.
(S)-3-Methyl-2-oxopentanoic acid => (S)-2-Methylbutanoyl-CoA. (S)-3-Methyl-2-oxopentanoic acid + CoA + NAD+ <=> (S)-2-Methylbutanoyl-CoA + CO2 + NADH + H+ (R03171, EC 1.2.1.25). Catalysed by dihydrolipoyl dehydrogenase: lpdA.
Oxaloacetate <=> L-Aspartate. L-Aspartate + 2-Oxoglutarate <=> Oxaloacetate + L-Glutamate (R00355, EC 2.6.1.1). Catalysed by aspartate aminotransferase: ABWH94_19495.
alpha-Isopropylmalate => (2R,3S)-3-Isopropylmalate. (2R,3S)-3-Isopropylmalate <=> alpha-Isopropylmalate (R10170, EC 4.2.1.33). Catalysed by 3-isopropylmalate/(R)-2-methylmalate dehydratase large subunit: leuC; 3-isopropylmalate/(R)-2-methylmalate dehydratase small subunit: leuD.
(2R,3S)-3-Isopropylmalate => 4-Methyl-2-oxopentanoate. (2R,3S)-3-Isopropylmalate + NAD+ <=> 4-Methyl-2-oxopentanoate + CO2 + NADH + H+ (R10052, EC 1.1.1.85). Catalysed by 3-isopropylmalate dehydrogenase: leuB.
4-Methyl-2-oxopentanoate <=> L-Leucine. L-Leucine + 2-Oxoglutarate <=> 4-Methyl-2-oxopentanoate + L-Glutamate (R01090, EC 2.6.1.42). Catalysed by branched-chain amino acid aminotransferase: ABWH94_14110.
4-Methyl-2-oxopentanoate => 3-Methylbutanoyl-CoA. 4-Methyl-2-oxopentanoate + CoA + NAD+ <=> 3-Methylbutanoyl-CoA + CO2 + NADH + H+ (R01651, EC 1.2.1.25). Catalysed by dihydrolipoyl dehydrogenase: lpdA.
2-(2'-Methylthio)ethylmalic acid <=> 3-(2'-Methylthio)ethylmalic acid (R08620, EC 4.2.1.170). Catalysed by 3-isopropylmalate/(R)-2-methylmalate dehydratase large subunit: leuC.
Links 2-Oxo-5-methylthiopentanoic acid and Homomethionine. 2-Oxo-5-methylthiopentanoic acid + L-Amino acid <=> Homomethionine + 2-Oxo acid (R08622, EC 2.6.1.-). Catalysed by branched-chain amino acid aminotransferase: ABWH94_14110.
2-(3'-Methylthio)propylmalic acid <=> 3-(3'-Methylthio)propylmalic acid (R08624, EC 4.2.1.170). Catalysed by 3-isopropylmalate/(R)-2-methylmalate dehydratase large subunit: leuC.
Links 2-Oxo-6-methylthiohexanoic acid and Dihomomethionine. 2-Oxo-6-methylthiohexanoic acid + L-Amino acid <=> Dihomomethionine + 2-Oxo acid (R08626, EC 2.6.1.-). Catalysed by branched-chain amino acid aminotransferase: ABWH94_14110.
2-(4'-Methylthio)butylmalic acid <=> 3-(4'-Methylthio)butylmalic acid (R08628, EC 4.2.1.170). Catalysed by 3-isopropylmalate/(R)-2-methylmalate dehydratase large subunit: leuC.
2-(5'-Methylthio)pentylmalic acid <=> 3-(5'-Methylthio)pentylmalic acid (R08634, EC 4.2.1.170). Catalysed by 3-isopropylmalate/(R)-2-methylmalate dehydratase large subunit: leuC.
2-(6'-Methylthio)hexylmalic acid <=> 3-(6'-Methylthio)hexylmalic acid (R08641, EC 4.2.1.170). Catalysed by 3-isopropylmalate/(R)-2-methylmalate dehydratase large subunit: leuC.
2-(7'-Methylthio)heptylmalic acid <=> 3-(7'-Methylthio)heptylmalic acid (R08645, EC 4.2.1.170). Catalysed by 3-isopropylmalate/(R)-2-methylmalate dehydratase large subunit: leuC.

[Modules complete in this genome]
Valine/isoleucine biosynthesis, pyruvate => valine / 2-oxobutanoate => isoleucine (M00019)
Citrate cycle, second carbon oxidation, 2-oxoglutarate => oxaloacetate (M00011)
Isoleucine biosynthesis, pyruvate => 2-oxobutanoate (M00535)
Leucine biosynthesis, 2-oxoisovalerate => 2-oxoisocaproate (M00432)
